Peptidoglycan biosynthesis - Brucella suis ZW043
KEGG pathway bsw00550
Organism: Brucella suis ZW043 (Prokaryotes > Bacteria > Alphaproteobacteria > Brucella)
Genes are placed on KEGG's reference pathway by orthology. The organism may not use every step.
Class: Metabolism > Glycan biosynthesis and metabolism

[Reactions]
UDP-N-acetyl-alpha-D-glucosamine => UDP-N-acetyl-3-(1-carboxyvinyl)-D-glucosamine. Phosphoenolpyruvate + UDP-N-acetyl-alpha-D-glucosamine <=> UDP-N-acetyl-3-(1-carboxyvinyl)-D-glucosamine + Orthophosphate (R00660, EC 2.5.1.7). Catalysed by UDP-N-acetylglucosamine 1-carboxyvinyltransferase: IY71_01395.
UDP-N-acetyl-3-(1-carboxyvinyl)-D-glucosamine => UDP-N-acetylmuramate. UDP-N-acetylmuramate + NAD+ <=> UDP-N-acetyl-3-(1-carboxyvinyl)-D-glucosamine + NADH + H+ (R03191, EC 1.3.1.98). Catalysed by UDP-N-acetylmuramate dehydrogenase: IY71_07040.
UDP-N-acetylmuramate => UDP-N-acetylmuramoyl-L-alanine. ATP + UDP-N-acetylmuramate + L-Alanine <=> ADP + Orthophosphate + UDP-N-acetylmuramoyl-L-alanine (R03193, EC 6.3.2.8). Catalysed by UDP-N-acetylmuramate--alanine ligase: murC (IY71_07045).
UDP-N-acetylmuramoyl-L-alanine => UDP-N-acetylmuramoyl-L-alanyl-D-glutamate. ATP + UDP-N-acetylmuramoyl-L-alanine + D-Glutamate <=> ADP + Orthophosphate + UDP-N-acetylmuramoyl-L-alanyl-D-glutamate (R02783, EC 6.3.2.9). Catalysed by UDP-N-acetylmuramoylalanine--D-glutamate ligase: murD (IY71_07060).
UDP-N-acetylmuramoyl-L-alanyl-gamma-D-glutamyl-L-lysine + D-Alanyl-D-alanine => UDPMurNAc(oyl-L-Ala-D-gamma-Glu-L-Lys-D-Ala-D-Ala). ATP + UDP-N-acetylmuramoyl-L-alanyl-gamma-D-glutamyl-L-lysine + D-Alanyl-D-alanine <=> ADP + Orthophosphate + UDPMurNAc(oyl-L-Ala-D-gamma-Glu-L-Lys-D-Ala-D-Ala) (R04573, EC 6.3.2.10). Catalysed by UDP-N-acetylmuramoyl-tripeptide--D-alanyl-D-alanine ligase: IY71_07070.
UDPMurNAc(oyl-L-Ala-D-gamma-Glu-L-Lys-D-Ala-D-Ala) + di-trans,poly-cis-Undecaprenyl phosphate => MurAc(oyl-L-Ala-D-gamma-Glu-L-Lys-D-Ala-D-Ala)-diphospho-undecaprenol. UDPMurNAc(oyl-L-Ala-D-gamma-Glu-L-Lys-D-Ala-D-Ala) + di-trans,poly-cis-Undecaprenyl phosphate <=> UMP + MurAc(oyl-L-Ala-D-gamma-Glu-L-Lys-D-Ala-D-Ala)-diphospho-undecaprenol (R05629, EC 2.7.8.13). Catalysed by phospho-N-acetylmuramoyl-pentapeptide-transferase: mraY (IY71_07065).
MurAc(oyl-L-Ala-D-gamma-Glu-L-Lys-D-Ala-D-Ala)-diphospho-undecaprenol => Undecaprenyl-diphospho-N-acetylmuramoyl-(N-acetylglucosamine)-L-alanyl-gamma-D-glutamyl-L-lysyl-D-alanyl-D-alanine. MurAc(oyl-L-Ala-D-gamma-Glu-L-Lys-D-Ala-D-Ala)-diphospho-undecaprenol + UDP-N-acetyl-alpha-D-glucosamine <=> Undecaprenyl-diphospho-N-acetylmuramoyl-(N-acetylglucosamine)-L-alanyl-gamma-D-glutamyl-L-lysyl-D-alanyl-D-alanine + UDP (R05662, EC 2.4.1.227). Catalysed by UDP-N-acetylglucosamine--N-acetylmuramyl-(pentapeptide) pyrophosphoryl-undecaprenol N-acetylglucosamine transferase: IY71_07050.
UDP-N-acetylmuramoyl-L-alanyl-D-glutamate => UDP-N-acetylmuramoyl-L-alanyl-gamma-D-glutamyl-meso-2,6-diaminopimelate. ATP + UDP-N-acetylmuramoyl-L-alanyl-D-glutamate + meso-2,6-Diaminoheptanedioate <=> ADP + Orthophosphate + UDP-N-acetylmuramoyl-L-alanyl-gamma-D-glutamyl-meso-2,6-diaminopimelate (R02788, EC 6.3.2.13). Catalysed by UDP-N-acetylmuramoyl-L-alanyl-D-glutamate--2,6-diaminopimelate ligase: IY71_07075.
UDP-N-acetylmuramoyl-L-alanyl-gamma-D-glutamyl-meso-2,6-diaminopimelate + D-Alanyl-D-alanine => UDP-N-acetylmuramoyl-L-alanyl-D-glutamyl-6-carboxy-L-lysyl-D-alanyl-D-alanine. ATP + UDP-N-acetylmuramoyl-L-alanyl-gamma-D-glutamyl-meso-2,6-diaminopimelate + D-Alanyl-D-alanine <=> ADP + Orthophosphate + UDP-N-acetylmuramoyl-L-alanyl-D-glutamyl-6-carboxy-L-lysyl-D-alanyl-D-alanine (R04617, EC 6.3.2.10). Catalysed by UDP-N-acetylmuramoyl-tripeptide--D-alanyl-D-alanine ligase: IY71_07070.
UDP-N-acetylmuramoyl-L-alanyl-D-glutamyl-6-carboxy-L-lysyl-D-alanyl-D-alanine + di-trans,poly-cis-Undecaprenyl phosphate => Undecaprenyl-diphospho-N-acetylmuramoyl-L-alanyl-D-glutamyl-meso-2,6-diaminopimeloyl-D-alanyl-D-alanine. UDP-N-acetylmuramoyl-L-alanyl-D-glutamyl-6-carboxy-L-lysyl-D-alanyl-D-alanine + di-trans,poly-cis-Undecaprenyl phosphate <=> UMP + Undecaprenyl-diphospho-N-acetylmuramoyl-L-alanyl-D-glutamyl-meso-2,6-diaminopimeloyl-D-alanyl-D-alanine (R05630, EC 2.7.8.13). Catalysed by phospho-N-acetylmuramoyl-pentapeptide-transferase: mraY.
Undecaprenyl-diphospho-N-acetylmuramoyl-L-alanyl-D-glutamyl-meso-2,6-diaminopimeloyl-D-alanyl-D-alanine => Undecaprenyl-diphospho-N-acetylmuramoyl-(N-acetylglucosamine)-L-alanyl-D-glutamyl-meso-2,6-diaminopimeloyl-D-alanyl-D-alanine. Undecaprenyl-diphospho-N-acetylmuramoyl-L-alanyl-D-glutamyl-meso-2,6-diaminopimeloyl-D-alanyl-D-alanine + UDP-N-acetyl-alpha-D-glucosamine <=> Undecaprenyl-diphospho-N-acetylmuramoyl-(N-acetylglucosamine)-L-alanyl-D-glutamyl-meso-2,6-diaminopimeloyl-D-alanyl-D-alanine + UDP (R05032, EC 2.4.1.227). Catalysed by UDP-N-acetylglucosamine--N-acetylmuramyl-(pentapeptide) pyrophosphoryl-undecaprenol N-acetylglucosamine transferase: IY71_07050.
UDP-N-acetyl-3-(1-carboxyvinyl)-D-glucosamine => UDP-N-acetylmuramate. UDP-N-acetylmuramate + NADP+ <=> UDP-N-acetyl-3-(1-carboxyvinyl)-D-glucosamine + NADPH + H+ (R03192, EC 1.3.1.98). Catalysed by UDP-N-acetylmuramate dehydrogenase: IY71_07040.
D-Alanine <=> D-Alanyl-D-alanine. ATP + 2 D-Alanine <=> ADP + Orthophosphate + D-Alanyl-D-alanine (R01150, EC 6.3.2.4). Catalysed by D-alanine-D-alanine ligase: IY71_06300, IY71_07035.
trans,trans-Farnesyl diphosphate => di-trans,poly-cis-Undecaprenyl diphosphate. trans,trans-Farnesyl diphosphate + 8 Isopentenyl diphosphate <=> di-trans,poly-cis-Undecaprenyl diphosphate + 8 Diphosphate (R06447, EC 2.5.1.31). Catalysed by undecaprenyl diphosphate synthase: IY71_05745.
di-trans,poly-cis-Undecaprenyl diphosphate => di-trans,poly-cis-Undecaprenyl phosphate. di-trans,poly-cis-Undecaprenyl diphosphate + H2O <=> di-trans,poly-cis-Undecaprenyl phosphate + Orthophosphate (R05627, EC 3.6.1.27). Catalysed by undecaprenyl-diphosphatase: IY71_16200.

[Other genes on the map]
IY71_08710: peptidoglycan transglycosylase [K03814; EC 2.4.99.28]
IY71_04565: penicillin-binding protein [K05366; EC 2.4.99.28, 3.4.16.4]
IY71_12505: penicillin-binding protein [K05366; EC 2.4.99.28, 3.4.16.4]
IY71_07080: cell division protein [K03587; EC 3.4.16.4]
IY71_04930: D-alanyl-D-alanine carboxypeptidase [K07258; EC 3.4.16.4]
